One subsystem of EMBL GEMs Weissella viridescens DSM 20410, a genome-scale metabolic model of Weissella viridescens DSM 20410: 11 reactions and 8 genes.
The model file names no subsystems; reactions are grouped by the subsystem or pathway that their identifiers have in BiGG, VMH, KEGG or MetaCyc, so a group may be only a fragment of its pathway.

- Acetate + ATP ⇌ Acetyl phosphate + ADP in the cytosol. Acetate kinase (EC 2.7.2.15), encoded by WP_057744052.1 or WP_057745975.1.
- Acetyl-CoA + Phosphate ⇌ Acetyl phosphate + CoA in the cytosol. Phosphotransacetylase (EC 2.3.1.8), encoded by WP_057746953.1.
- Acetol + H+ + NADPH → (S)-Propane-1,2-diol + NADP+ in the cytosol. Aldose reductase (acetol), no gene assigned.
- D-Lactate + NAD+ ⇌ H+ + NADH + Pyruvate in the cytosol. D-lactate dehydrogenase (EC 1.1.1.28), encoded by IE337_RS01375 [WP_057745376_1] or WP_057747118.1.
- H+ + H2O + 1.5 O2 + Phosphate + Pyruvate → Acetyl phosphate + CO2 + 2 Hydrogen peroxide in the cytosol. Pyruvate Oxidase (2), encoded by spxB [WP_057743719_1].
- H+ [cytosol] + 2 Sodium [cytosol] + Oxaloacetate [cytosol] → CO2 [cytosol] + Pyruvate [cytosol] + 2 Sodium [periplasm]. Oxaloacetate decarboxylase sodium pump, no gene assigned.
- Acetate + Succinyl-CoA ⇌ Acetyl-CoA + Succinate in the cytosol. Succinyl-CoA:acetate CoA transferase (EC 2.8.3.18), no gene assigned.
- Acetaldehyde + CoA + NAD+ ⇌ Acetyl-CoA + H+ + NADH in the cytosol. Acetaldehyde dehydrogenase (acetylating) (EC 1.2.1.10), encoded by WP_057744958.1.
- Acetyl-CoA + 2 H+ + 2 NADH → CoA + Ethanol + 2 NAD+ in the cytosol. Acetaldehyde dehydrogenase, encoded by WP_057744958.1.
- Ethanol + NAD+ ⇌ Acetaldehyde + H+ + NADH in the cytosol. Alcohol dehydrogenase (ethanol) (EC 1.1.1.71), encoded by WP_057744958.1 or adhP [WP_057746816_1].
- Acetaldehyde + H+ + NADH → Ethanol + NAD+ in the cytosol. Alcohol dehydrogenase  reverse rxn  acetaldehyde   ethanol (EC 1.1.1.71), encoded by adhP [WP_057746816_1].

Subsystem: Pyruvate metabolism